# Glutathione metabolism - Diaphorobacter sp. LI3
KEGG pathway dil00480
Organism: Diaphorobacter sp. LI3
Projected from a reference pathway through KEGG orthologs, so not all of it need apply to this organism.
Only part of this genome's gene assignments is listed here.
Class: Metabolism > Metabolism of other amino acids

## Reactions
  L-Glutamate => gamma-L-Glutamyl-L-cysteine. ATP + L-Glutamate + L-Cysteine <=> ADP + Orthophosphate + gamma-L-Glutamyl-L-cysteine (R00894, EC 6.3.2.2). Catalysed by glutamate---cysteine ligase: gshA (MRB47_14375), gshA (MRB47_18130).
